One subsystem of Generated by homology with MetaCyc database (JunGeng/Microbiota-D3), a genome-scale metabolic model of Eubacterium ventriosum ATCC 27560: 3 reactions and 2 genes.

- ATP + formate + H4PteGlun <=> ADP + FORMYL-THF-GLU-N + phosphate in the system. formate--tetrahydrofolate ligase;formate:tetrahydrofolate ligase;formyltetrahydrofolate synthetase;formate:tetrahydropteroylpolyglutamate ligase;formate-tetrahydrofolate ligase (EC 6.3.4.3), encoded by NQ558_RS10070. Rhea 20224; KEGG R00943.
- 5-10-METHENYL-THF-GLU-N + H2O <=> FORMYL-THF-GLU-N + H+ in the system. methenyl tetrahydrofolate cyclohydrolase;methenyltetrahydrofolate cyclohydrolase;5,10-methenyltetrahydrofolate 5-hydrolase (decyclizing);5,10-methenyl-tetrahydropteroyl-[gamma-Glu] 5-hydrolase (decyclizing) (EC 3.5.4.9), encoded by folD. Rhea 23703; KEGG R01655.
- (-)CH2H4folate + NADP+ <=> 5-10-METHENYL-THF-GLU-N + NADPH in the system. NADP-dependent methylene tetrahydrofolate dehydrogenase;NADP+-dependent methylenetetrahydrofolate dehydrogenase;NADP-dependent methylenetetrahydrofolate dehydrogenase;5,10-methylenetetrahydrofolate:NADP+ oxidoreductase (EC 1.5.1.5), encoded by folD. Rhea 22815; KEGG R01220.

Subsystem: formate assimilation into 5,10-methylenetetrahydrofolate